A KEGG organism pathway
Organism: Leptolinea sp. HRD-7 (Prokaryotes > Bacteria > Chloroflexota > Leptolinea) (part 2 of 4)
Projected from a reference pathway through KEGG orthologs, so not all of it need apply to this organism.

Reaction sequence 25 (genes listed for only part of it)
3) 5'-Phosphoribosylglycinamide <=> 5'-Phosphoribosyl-N-formylglycinamide. 10-Formyltetrahydrofolate + 5'-Phosphoribosylglycinamide <=> Tetrahydrofolate + 5'-Phosphoribosyl-N-formylglycinamide (R04325, EC 2.1.2.2). Catalysed by phosphoribosylglycinamide formyltransferase 1: purN (hrd7_18700).
4) 5'-Phosphoribosyl-N-formylglycinamide <=> 2-(Formamido)-N1-(5'-phosphoribosyl)acetamidine. ATP + 5'-Phosphoribosyl-N-formylglycinamide + L-Glutamine + H2O <=> ADP + Orthophosphate + 2-(Formamido)-N1-(5'-phosphoribosyl)acetamidine + L-Glutamate (R04463, EC 6.3.5.3). Catalysed by phosphoribosylformylglycinamidine synthase subunit PurQ / glutaminase: purQ (hrd7_18650); phosphoribosylformylglycinamidine synthase subunit PurSL: purL (hrd7_18640).
5) 2-(Formamido)-N1-(5'-phosphoribosyl)acetamidine <=> Aminoimidazole ribotide. Reaction R04208. No gene is listed for this step.
6) Aminoimidazole ribotide <=> 5-Carboxyamino-1-(5-phospho-D-ribosyl)imidazole. Reaction R07404. No gene is listed for this step.
7) 5-Carboxyamino-1-(5-phospho-D-ribosyl)imidazole <=> 1-(5-Phospho-D-ribosyl)-5-amino-4-imidazolecarboxylate (R07405, EC 5.4.99.18). Catalysed by 5-(carboxyamino)imidazole ribonucleotide mutase: purE (hrd7_18670).
8) 1-(5-Phospho-D-ribosyl)-5-amino-4-imidazolecarboxylate <=> 1-(5'-Phosphoribosyl)-5-amino-4-(N-succinocarboxamide)-imidazole. ATP + 1-(5-Phospho-D-ribosyl)-5-amino-4-imidazolecarboxylate + L-Aspartate <=> ADP + Orthophosphate + 1-(5'-Phosphoribosyl)-5-amino-4-(N-succinocarboxamide)-imidazole (R04591, EC 6.3.2.6). Catalysed by phosphoribosylaminoimidazole-succinocarboxamide synthase: purC (hrd7_18660).
9) 1-(5'-Phosphoribosyl)-5-amino-4-(N-succinocarboxamide)-imidazole <=> 1-(5'-Phosphoribosyl)-5-amino-4-imidazolecarboxamide. Reaction R04559. No gene is listed for this step.
10) 1-(5'-Phosphoribosyl)-5-amino-4-imidazolecarboxamide <=> 1-(5'-Phosphoribosyl)-5-formamido-4-imidazolecarboxamide. 10-Formyltetrahydrofolate + 1-(5'-Phosphoribosyl)-5-amino-4-imidazolecarboxamide <=> Tetrahydrofolate + 1-(5'-Phosphoribosyl)-5-formamido-4-imidazolecarboxamide (R04560, EC 2.1.2.3). Catalysed by phosphoribosylaminoimidazolecarboxamide formyltransferase / IMP cyclohydrolase: purH (hrd7_18710).
11) 1-(5'-Phosphoribosyl)-5-formamido-4-imidazolecarboxamide <=> IMP. IMP + H2O <=> 1-(5'-Phosphoribosyl)-5-formamido-4-imidazolecarboxamide (R01127, EC 3.5.4.10). Catalysed by phosphoribosylaminoimidazolecarboxamide formyltransferase / IMP cyclohydrolase: purH.

Reaction sequence 26 (genes listed for only part of it)
1) Acetyl-CoA <=> Acetoacetyl-CoA. 2 Acetyl-CoA <=> CoA + Acetoacetyl-CoA (R00238, EC 2.3.1.9). Catalysed by acetyl-CoA C-acetyltransferase: hrd7_08210, hrd7_28600.
2) Acetoacetyl-CoA + Acetyl-CoA <=> (S)-3-Hydroxy-3-methylglutaryl-CoA. (S)-3-Hydroxy-3-methylglutaryl-CoA + CoA <=> Acetyl-CoA + H2O + Acetoacetyl-CoA (R01978, EC 2.3.3.10). Catalysed by hydroxymethylglutaryl-CoA synthase: hrd7_08220.
3) (S)-3-Hydroxy-3-methylglutaryl-CoA <=> (R)-Mevalonate. Reaction R02082. No gene is listed for this step.
4) (R)-Mevalonate <=> (R)-5-Phosphomevalonate. ATP + (R)-Mevalonate <=> ADP + (R)-5-Phosphomevalonate (R02245, EC 2.7.1.36). Catalysed by mevalonate kinase: hrd7_29930.
5) (R)-5-Phosphomevalonate <=> (R)-5-Diphosphomevalonate. Reaction R03245. No gene is listed for this step.
6) (R)-5-Diphosphomevalonate <=> Isopentenyl diphosphate. ATP + (R)-5-Diphosphomevalonate <=> ADP + Orthophosphate + Isopentenyl diphosphate + CO2 (R01121, EC 4.1.1.33). Catalysed by diphosphomevalonate decarboxylase: hrd7_28960.
7) Isopentenyl diphosphate <=> Dimethylallyl diphosphate (R01123, EC 5.3.3.2). Catalysed by isopentenyl-diphosphate Delta-isomerase: fni (hrd7_23420).

Reaction sequence 27 (genes listed for only part of it)
1) Ammonia <=> L-Glutamine. ATP + L-Glutamate + Ammonia <=> ADP + Orthophosphate + L-Glutamine (R00253, EC 6.3.1.2). Catalysed by glutamine synthetase: hrd7_24000, hrd7_24010, hrd7_31220.
2) L-Glutamine <=> Carbamoyl phosphate. 2 ATP + L-Glutamine + HCO3- + H2O <=> 2 ADP + Orthophosphate + L-Glutamate + Carbamoyl phosphate (R00575, EC 6.3.5.5). Catalysed by carbamoyl-phosphate synthase large subunit: hrd7_12830; carbamoyl-phosphate synthase small subunit: carA (hrd7_12820).
3) Carbamoyl phosphate <=> L-Citrulline. Reaction R01398 (hrd7_27270), as in step 1 of reaction sequence 14.
4) L-Citrulline <=> N-(L-Arginino)succinate. Reaction R01954 (hrd7_06640), as in step 2 of reaction sequence 14.
5) N-(L-Arginino)succinate <=> L-Arginine. Reaction R01086 (argH), as in step 3 of reaction sequence 14.
6) L-Arginine <=> CO2 + Ammonia. Reaction R13308. No gene is listed for this step.

Reaction sequence 28 (genes listed for only part of it)
1) L-Aspartate <=> 4-Phospho-L-aspartate. Reaction R00480 (hrd7_28730), as in step 1 of reaction sequence 24.
2) 4-Phospho-L-aspartate <=> L-Aspartate 4-semialdehyde. Reaction R02291 (hrd7_28720), as in step 2 of reaction sequence 24.
3) L-Aspartate 4-semialdehyde <=> (2S,4S)-4-Hydroxy-2,3,4,5-tetrahydrodipicolinate. Reaction R10147. No gene is listed for this step.
4) (2S,4S)-4-Hydroxy-2,3,4,5-tetrahydrodipicolinate <=> 2,3,4,5-Tetrahydrodipicolinate. Reaction R04198 or R04199. No gene is listed for this step.
5) 2,3,4,5-Tetrahydrodipicolinate <=> LL-2,6-Diaminoheptanedioate. LL-2,6-Diaminoheptanedioate + 2-Oxoglutarate <=> 2,3,4,5-Tetrahydrodipicolinate + L-Glutamate + H2O (R07613, EC 2.6.1.83). Catalysed by LL-diaminopimelate aminotransferase: dapL (hrd7_23090).
6) LL-2,6-Diaminoheptanedioate <=> meso-2,6-Diaminoheptanedioate. Reaction R02735. No gene is listed for this step.
7) meso-2,6-Diaminoheptanedioate <=> L-Lysine. meso-2,6-Diaminoheptanedioate <=> L-Lysine + CO2 (R00451, EC 4.1.1.20). Catalysed by diaminopimelate decarboxylase: lysA (hrd7_24040).

Reaction sequence 29 (genes listed for only part of it)
1) Phosphoenolpyruvate + D-Erythrose 4-phosphate <=> 2-Dehydro-3-deoxy-D-arabino-heptonate 7-phosphate. Phosphoenolpyruvate + D-Erythrose 4-phosphate + H2O <=> 2-Dehydro-3-deoxy-D-arabino-heptonate 7-phosphate + Orthophosphate (R01826, EC 2.5.1.54). Catalysed by 3-deoxy-7-phosphoheptulonate synthase: hrd7_14150.
2) 2-Dehydro-3-deoxy-D-arabino-heptonate 7-phosphate <=> 3-Dehydroquinate. Reaction R03083. No gene is listed for this step.
3) 3-Dehydroquinate <=> 3-Dehydroshikimate. 3-Dehydroquinate <=> 3-Dehydroshikimate + H2O (R03084, EC 4.2.1.10). Catalysed by 3-dehydroquinate dehydratase II: aroQ (hrd7_14210).
4) 3-Dehydroshikimate <=> Shikimate. Reaction R02413. No gene is listed for this step.
5) Shikimate <=> Shikimate 3-phosphate. Reaction R02412. No gene is listed for this step.
6) Shikimate 3-phosphate <=> 5-O-(1-Carboxyvinyl)-3-phosphoshikimate. Phosphoenolpyruvate + Shikimate 3-phosphate <=> Orthophosphate + 5-O-(1-Carboxyvinyl)-3-phosphoshikimate (R03460, EC 2.5.1.19). Catalysed by 3-phosphoshikimate 1-carboxyvinyltransferase: aroA (hrd7_14170).
7) 5-O-(1-Carboxyvinyl)-3-phosphoshikimate <=> Chorismate. 5-O-(1-Carboxyvinyl)-3-phosphoshikimate <=> Chorismate + Orthophosphate (R01714, EC 4.2.3.5). Catalysed by chorismate synthase: aroC (hrd7_14190).

Reaction sequence 30 (genes listed for only part of it)
1) L-Aspartate <=> Iminoaspartate. L-Aspartate + Oxygen <=> Iminoaspartate + Hydrogen peroxide (R00481, EC 1.4.3.16). Catalysed by L-aspartate oxidase: nadB (hrd7_19790).
2) Iminoaspartate <=> Quinolinate. Quinolinate + 2 H2O + Orthophosphate <=> Iminoaspartate + Glycerone phosphate (R04292, EC 2.5.1.72). Catalysed by quinolinate synthase: nadA (hrd7_19800).
3) Quinolinate <=> Nicotinate D-ribonucleotide. Nicotinate D-ribonucleotide + Diphosphate + CO2 <=> Quinolinate + 5-Phospho-alpha-D-ribose 1-diphosphate (R03348, EC 2.4.2.19). Catalysed by nicotinate-nucleotide pyrophosphorylase (carboxylating): nadC (hrd7_19810).
4) Nicotinate D-ribonucleotide <=> Deamino-NAD+. Reaction R03005. No gene is listed for this step.
5) Deamino-NAD+ <=> NAD+. ATP + Deamino-NAD+ + Ammonia <=> AMP + Diphosphate + NAD+ (R00189, EC 6.3.1.5). Catalysed by NAD+ synthase: nadE (hrd7_10780).

Reaction sequence 31 (genes listed for only part of it)
1) L-Valine <=> 3-Methyl-2-oxobutanoic acid. Reaction R01214 (ilvE), as in step 5 of reaction sequence 1.
2) 3-Methyl-2-oxobutanoic acid <=> 2-Dehydropantoate. 5,10-Methylenetetrahydrofolate + 3-Methyl-2-oxobutanoic acid + H2O <=> Tetrahydrofolate + 2-Dehydropantoate (R01226, EC 2.1.2.11). Catalysed by 3-methyl-2-oxobutanoate hydroxymethyltransferase: panB (hrd7_32920).
3) 2-Dehydropantoate <=> (R)-Pantoate. (R)-Pantoate + NADP+ <=> 2-Dehydropantoate + NADPH + H+ (R02472, EC 1.1.1.169). Catalysed by 2-dehydropantoate 2-reductase: hrd7_13280.
4) New starting compound: L-Aspartate <=> beta-Alanine. Reaction R00489. No gene is listed for this step.
5) (R)-Pantoate + beta-Alanine <=> Pantothenate. ATP + (R)-Pantoate + beta-Alanine <=> AMP + Diphosphate + Pantothenate (R02473, EC 6.3.2.1). Catalysed by pantoate--beta-alanine ligase: panC (hrd7_32900).

Reaction sequence 32 (genes listed for only part of it)
1) L-Glutamate <=> LysW-L-glutamate. Reaction R10929. No gene is listed for this step.
2) LysW-L-glutamate <=> LysW-L-glutamyl 5-phosphate. LysW-L-glutamate + ATP <=> LysW-L-glutamyl 5-phosphate + ADP (R10930, EC 2.7.2.19). Catalysed by [amino group carrier protein]-L-2-aminoadipate/L-glutamate 6-kinase: hrd7_27820.
3) LysW-L-glutamyl 5-phosphate <=> LysW-L-glutamate 5-semialdehyde. LysW-L-glutamyl 5-phosphate + NADPH + H+ <=> LysW-L-glutamate 5-semialdehyde + NADP+ + Orthophosphate (R10931, EC 1.2.1.106). Catalysed by [amino group carrier protein]-6-phospho-L-2-aminoadipate/5-phospho-L-glutamate reductase: argC.
4) LysW-L-glutamate 5-semialdehyde <=> LysW-L-ornithine. LysW-L-glutamate 5-semialdehyde + L-Glutamate <=> LysW-L-ornithine + 2-Oxoglutarate (R10932, EC 2.6.1.-). Catalysed by [amino-group carrier protein]-gamma-(L-lysyl/L-ornithyl)-L-glutamate aminotransferase: argD.
5) LysW-L-ornithine <=> L-Ornithine. LysW-L-ornithine + H2O <=> L-Ornithine + alpha-Aminoadipate carrier protein LysW (R10933, EC 3.5.1.132). Catalysed by [amino group carrier protein]-lysine/ornithine hydrolase: hrd7_27840.

Reaction sequence 33 (genes listed for only part of it)
1) GTP <=> (8S)-3',8-Cyclo-7,8-dihydroguanosine 5'-triphosphate. GTP + S-Adenosyl-L-methionine + Reduced acceptor <=> (8S)-3',8-Cyclo-7,8-dihydroguanosine 5'-triphosphate + 5'-Deoxyadenosine + L-Methionine + Acceptor (R09394, EC 4.1.99.22). Catalysed by GTP 3',8-cyclase: moaA (hrd7_20150).
2) (8S)-3',8-Cyclo-7,8-dihydroguanosine 5'-triphosphate <=> Precursor Z. (8S)-3',8-Cyclo-7,8-dihydroguanosine 5'-triphosphate + H2O <=> Precursor Z + Diphosphate (R11372, EC 4.6.1.17). Catalysed by cyclic pyranopterin monophosphate synthase: moaC (hrd7_20140).
3) Precursor Z <=> Molybdopterin. Reaction R09395. No gene is listed for this step.
4) Molybdopterin <=> Adenylated molybdopterin. ATP + Molybdopterin <=> Diphosphate + Adenylated molybdopterin (R09726, EC 2.7.7.75). Catalysed by molybdopterin adenylyltransferase: hrd7_19480.
5) Adenylated molybdopterin <=> Molybdoenzyme molybdenum cofactor. Adenylated molybdopterin + Molybdate <=> Molybdoenzyme molybdenum cofactor + AMP + H2O (R09735, EC 2.10.1.1). Catalysed by molybdopterin molybdotransferase: hrd7_20350, hrd7_20360.

Reaction sequence 34 (genes listed for only part of it)
1) D-Fructose 6-phosphate <=> D-Glucosamine 6-phosphate. L-Glutamine + D-Fructose 6-phosphate <=> L-Glutamate + D-Glucosamine 6-phosphate (R00768, EC 2.6.1.16). Catalysed by glutamine---fructose-6-phosphate transaminase (isomerizing): hrd7_05250, glmS (hrd7_27430).
2) D-Glucosamine 6-phosphate <=> alpha-D-Glucosamine 1-phosphate. Reaction R02060. No gene is listed for this step.
3) alpha-D-Glucosamine 1-phosphate <=> N-Acetyl-alpha-D-glucosamine 1-phosphate. Acetyl-CoA + alpha-D-Glucosamine 1-phosphate <=> CoA + N-Acetyl-alpha-D-glucosamine 1-phosphate (R05332, EC 2.3.1.157). Catalysed by bifunctional UDP-N-acetylglucosamine pyrophosphorylase / glucosamine-1-phosphate N-acetyltransferase: glmU (hrd7_07730).
4) N-Acetyl-alpha-D-glucosamine 1-phosphate <=> UDP-N-acetyl-alpha-D-glucosamine. UTP + N-Acetyl-alpha-D-glucosamine 1-phosphate <=> Diphosphate + UDP-N-acetyl-alpha-D-glucosamine (R00416, EC 2.7.7.23). Catalysed by bifunctional UDP-N-acetylglucosamine pyrophosphorylase / glucosamine-1-phosphate N-acetyltransferase: glmU.
5) UDP-N-acetyl-alpha-D-glucosamine <=> UDP-N-acetyl-3-(1-carboxyvinyl)-D-glucosamine. Phosphoenolpyruvate + UDP-N-acetyl-alpha-D-glucosamine <=> UDP-N-acetyl-3-(1-carboxyvinyl)-D-glucosamine + Orthophosphate (R00660, EC 2.5.1.7). Catalysed by UDP-N-acetylglucosamine 1-carboxyvinyltransferase: murA (hrd7_32470).
6) UDP-N-acetyl-3-(1-carboxyvinyl)-D-glucosamine <=> UDP-N-acetylmuramate. Reaction R03191 or R03192. No gene is listed for this step.

Reaction sequence 35 (genes listed for only part of it)
1) D-Fructose 6-phosphate <=> D-Mannose 6-phosphate. D-Mannose 6-phosphate <=> D-Fructose 6-phosphate (R00772, EC 5.3.1.8). Catalysed by mannose-6-phosphate isomerase: hrd7_06290.
2) D-Mannose 6-phosphate <=> D-Mannose 1-phosphate. Reaction R01818. No gene is listed for this step.
3) D-Mannose 1-phosphate <=> GDP-mannose. GTP + D-Mannose 1-phosphate <=> Diphosphate + GDP-mannose (R00885, EC 2.7.7.13). Catalysed by mannose-1-phosphate guanylyltransferase: manC (hrd7_29990).
4) GDP-mannose <=> GDP-4-dehydro-6-deoxy-D-mannose. Reaction R00888 (gmd), as in step 1 of reaction sequence 18.
5) GDP-4-dehydro-6-deoxy-D-mannose <=> GDP-4-amino-4,6-dideoxy-alpha-D-mannose. GDP-4-amino-4,6-dideoxy-alpha-D-mannose + 2-Oxoglutarate <=> GDP-4-dehydro-6-deoxy-D-mannose + L-Glutamate (R10460, EC 2.6.1.102). Catalysed by perosamine synthetase: perA (hrd7_23740).

Reaction sequence 36
1) Chorismate <=> Prephenate (R01715, EC 5.4.99.5). Catalysed by chorismate mutase: hrd7_14140.
2) Prephenate <=> Phenylpyruvate. Prephenate <=> Phenylpyruvate + H2O + CO2 (R01373, EC 4.2.1.51). Catalysed by prephenate dehydratase: pheA (hrd7_14130).
3) Phenylpyruvate <=> L-Phenylalanine. L-Phenylalanine + 2-Oxoglutarate <=> Phenylpyruvate + L-Glutamate (R00694, EC 2.6.1.9). Catalysed by histidinol-phosphate aminotransferase: hisC.

Reaction sequence 37 (genes listed for only part of it)
1) IMP <=> N6-(1,2-Dicarboxyethyl)-AMP. GTP + IMP + L-Aspartate <=> GDP + Orthophosphate + N6-(1,2-Dicarboxyethyl)-AMP (R01135, EC 6.3.4.4). Catalysed by adenylosuccinate synthase: purA (hrd7_22050).
2) N6-(1,2-Dicarboxyethyl)-AMP <=> AMP. Reaction R01083. No gene is listed for this step.
3) AMP <=> ADP. ATP + AMP <=> 2 ADP (R00127, EC 2.7.4.3). Catalysed by adenylate kinase: adk (hrd7_02050).
4) ADP <=> ATP. ATP + NDP <=> ADP + Nucleoside triphosphate (R00331, EC 2.7.4.6). Catalysed by nucleoside-diphosphate kinase: hrd7_29160.

Reaction sequence 38 (genes listed for only part of it)
1) Tetrahydrofolate <=> 5,10-Methylenetetrahydrofolate. Reaction R00945. No gene is listed for this step.
2) 5,10-Methylenetetrahydrofolate <=> 5,10-Methenyltetrahydrofolate. 5,10-Methylenetetrahydrofolate + NADP+ <=> 5,10-Methenyltetrahydrofolate + NADPH (R01220, EC 1.5.1.5). Catalysed by methylenetetrahydrofolate dehydrogenase (NADP+) / methenyltetrahydrofolate cyclohydrolase: folD (hrd7_25830).
3) 5,10-Methenyltetrahydrofolate <=> 10-Formyltetrahydrofolate. 5,10-Methenyltetrahydrofolate + H2O <=> 10-Formyltetrahydrofolate + H+ (R01655, EC 3.5.4.9). Catalysed by methylenetetrahydrofolate dehydrogenase (NADP+) / methenyltetrahydrofolate cyclohydrolase: folD.
4) 10-Formyltetrahydrofolate <=> Tetrahydrofolate. Tetrahydrofolate + Formate + ATP <=> ADP + Orthophosphate + 10-Formyltetrahydrofolate (R00943, EC 6.3.4.3). Catalysed by formate--tetrahydrofolate ligase: fhs (hrd7_23930).

Reaction sequence 39 (genes listed for only part of it)
1) L-Histidine <=> Urocanate. L-Histidine <=> Urocanate + Ammonia (R01168, EC 4.3.1.3). Catalysed by histidine ammonia-lyase: hutH (hrd7_24530).
2) Urocanate <=> 4-Imidazolone-5-propanoate. 4-Imidazolone-5-propanoate <=> Urocanate + H2O (R02914, EC 4.2.1.49). Catalysed by urocanate hydratase: hutU (hrd7_11160).
3) 4-Imidazolone-5-propanoate <=> N-Formimino-L-glutamate. 4-Imidazolone-5-propanoate + H2O <=> N-Formimino-L-glutamate (R02288, EC 3.5.2.7). Catalysed by imidazolonepropionase: hutI (hrd7_10060).
4) N-Formimino-L-glutamate <=> N-Formyl-L-glutamate. Reaction R02286. No gene is listed for this step.
5) N-Formyl-L-glutamate <=> L-Glutamate. Reaction R00525. No gene is listed for this step.

Reaction sequence 40 (genes listed for only part of it)
1) 5-Amino-6-(1-D-ribitylamino)uracil <=> 5-Amino-5-(4-hydroxybenzyl)-6-(D-ribitylimino)-5,6-dihydrouracil. Reaction R12161. No gene is listed for this step.
2) 5-Amino-5-(4-hydroxybenzyl)-6-(D-ribitylimino)-5,6-dihydrouracil <=> 7,8-Didemethyl-8-hydroxy-5-deazariboflavin. Reaction R12162. No gene is listed for this step.
3) New starting compound: (2S)-2-Phospholactate <=> (2S)-Lactyl-2-diphospho-5'-guanosine. Reaction R09397. No gene is listed for this step.
4) (2S)-Lactyl-2-diphospho-5'-guanosine + 7,8-Didemethyl-8-hydroxy-5-deazariboflavin <=> Coenzyme F420-0. 7,8-Didemethyl-8-hydroxy-5-deazariboflavin + (2S)-Lactyl-2-diphospho-5'-guanosine <=> Coenzyme F420-0 + GMP (R09398, EC 2.7.8.28). Catalysed by LPPG:FO 2-phospho-L-lactate transferase: hrd7_26920.
5) Coenzyme F420-0 <=> Coenzyme F420-1. Coenzyme F420-0 + GTP + L-Glutamate <=> Coenzyme F420-1 + GDP + Orthophosphate (R09399, EC 6.3.2.31). Catalysed by coenzyme F420-0:L-glutamate ligase / coenzyme F420-1:gamma-L-glutamate ligase: hrd7_26900.
6) Coenzyme F420-1 <=> Coenzyme F420. Coenzyme F420-1 + GTP + L-Glutamate <=> Coenzyme F420 + GDP + Orthophosphate (R09400, EC 6.3.2.34). Catalysed by coenzyme F420-0:L-glutamate ligase / coenzyme F420-1:gamma-L-glutamate ligase: hrd7_26900.

Reaction sequence 41 (genes listed for only part of it)
1) Pyruvate <=> (R)-2-Methylmalate. Reaction R07399. No gene is listed for this step.
2) (R)-2-Methylmalate <=> 2-Methylmaleate. (R)-2-Methylmalate <=> 2-Methylmaleate + H2O (R03896, EC 4.2.1.35). Catalysed by 3-isopropylmalate/(R)-2-methylmalate dehydratase large subunit: leuC_1; 3-isopropylmalate/(R)-2-methylmalate dehydratase small subunit: leuD_1.
3) 2-Methylmaleate <=> D-erythro-3-Methylmalate. 2-Methylmaleate + H2O <=> D-erythro-3-Methylmalate (R03898, EC 4.2.1.35). Catalysed by 3-isopropylmalate/(R)-2-methylmalate dehydratase large subunit: leuC_1; 3-isopropylmalate/(R)-2-methylmalate dehydratase small subunit: leuD_1.
4) D-erythro-3-Methylmalate <=> 2-Oxobutanoate. 2-Oxobutanoate + CO2 + NADH + H+ <=> D-erythro-3-Methylmalate + NAD+ (R00994, EC 1.1.1.85). Catalysed by 3-isopropylmalate dehydrogenase: leuB.

Reaction sequence 42 (genes listed for only part of it)
1) Glycine + Lipoylprotein <=> [Protein]-S8-aminomethyldihydrolipoyllysine + CO2 (R03425, EC 1.4.4.2). Catalysed by glycine cleavage system P protein (glycine dehydrogenase) subunit 1: gcvPA (hrd7_27460); glycine cleavage system P protein (glycine dehydrogenase) subunit 2: gcvPB (hrd7_27470).
2) [Protein]-S8-aminomethyldihydrolipoyllysine + Tetrahydrofolate <=> Dihydrolipoylprotein + 5,10-Methylenetetrahydrofolate + Ammonia. Reaction R04125. No gene is listed for this step.
3) Dihydrolipoylprotein <=> Lipoylprotein. Dihydrolipoylprotein + NAD+ <=> Lipoylprotein + NADH + H+ (R03815, EC 1.8.1.4). Catalysed by dihydrolipoyl dehydrogenase: hrd7_19750.
4) From the substrate of step 2: Glycine + Tetrahydrofolate <=> Ammonia + 5,10-Methylenetetrahydrofolate. Glycine + Tetrahydrofolate + NAD+ <=> 5,10-Methylenetetrahydrofolate + Ammonia + CO2 + NADH + H+ (R01221, EC 1.4.1.27). Catalysed by glycine cleavage system P protein (glycine dehydrogenase) subunit 1: gcvPA; glycine cleavage system P protein (glycine dehydrogenase) subunit 2: gcvPB; dihydrolipoyl dehydrogenase: hrd7_19750; glycine cleavage system H protein: gcvH (hrd7_27450).

Reaction sequence 43 (genes listed for only part of it)
1) L-Ornithine <=> L-Glutamate 5-semialdehyde. L-Ornithine + 2-Oxoglutarate <=> L-Glutamate 5-semialdehyde + L-Glutamate (R00667, EC 2.6.1.13). Catalysed by ornithine--oxo-acid transaminase: rocD (hrd7_27280).
2) L-Glutamate 5-semialdehyde <=> (S)-1-Pyrroline-5-carboxylate. L-Glutamate 5-semialdehyde <=> (S)-1-Pyrroline-5-carboxylate + H2O (R03314). Non-enzymatic.
3) (S)-1-Pyrroline-5-carboxylate <=> L-Proline. L-Proline + NAD+ <=> (S)-1-Pyrroline-5-carboxylate + NADH + H+ (R01248, EC 1.5.1.2). Catalysed by pyrroline-5-carboxylate reductase: proC_2. Alternatively: Reaction R01251 (proC_2), as in step 4 of reaction sequence 13.
4) L-Proline <=> (S)-1-Pyrroline-5-carboxylate. Reaction R01253. No gene is listed for this step.

Reaction sequence 44 (genes listed for only part of it)
1) D-Glucose 1-phosphate <=> dTDP-glucose. dTTP + D-Glucose 1-phosphate <=> Diphosphate + dTDP-glucose (R02328, EC 2.7.7.24). Catalysed by glucose-1-phosphate thymidylyltransferase: hrd7_10460, rmlA (hrd7_21500).
2) dTDP-glucose <=> dTDP-4-oxo-6-deoxy-D-glucose. dTDP-glucose <=> dTDP-4-oxo-6-deoxy-D-glucose + H2O (R06513, EC 4.2.1.46). Catalysed by dTDP-glucose 4,6-dehydratase: rmlB (hrd7_21490), hrd7_22480.
3) dTDP-4-oxo-6-deoxy-D-glucose <=> dTDP-4-amino-4,6-dideoxy-D-galactose. dTDP-4-amino-4,6-dideoxy-D-galactose + 2-Oxoglutarate <=> dTDP-4-oxo-6-deoxy-D-glucose + L-Glutamate (R04438, EC 2.6.1.59). Catalysed by dTDP-4-amino-4,6-dideoxygalactose transaminase: rffA (hrd7_21410).
4) dTDP-4-amino-4,6-dideoxy-D-galactose <=> dTDP-4-acetamido-4,6-dideoxy-alpha-D-galactose. Reaction R10142. No gene is listed for this step.

Reaction sequence 45 (genes listed for only part of it)
1) L-Methionine <=> S-Adenosyl-L-methionine. Orthophosphate + Diphosphate + S-Adenosyl-L-methionine <=> ATP + L-Methionine + H2O (R00177, EC 2.5.1.6). Catalysed by S-adenosylmethionine synthetase: metK (hrd7_18500).
2) S-Adenosyl-L-methionine <=> S-Adenosyl-L-homocysteine. Reaction R04858. No gene is listed for this step.
3) S-Adenosyl-L-homocysteine <=> L-Homocysteine. S-Adenosyl-L-homocysteine + H2O <=> Adenosine + L-Homocysteine (R00192, EC 3.13.2.1). Catalysed by adenosylhomocysteinase: ahcY (hrd7_31270).
4) L-Serine + L-Homocysteine <=> L-Cystathionine. Reaction R01290. No gene is listed for this step.

Reaction sequence 46 (genes listed for only part of it)
1) Propanoyl-CoA <=> (S)-Methylmalonyl-CoA. Reaction R01859. No gene is listed for this step.
2) (S)-Methylmalonyl-CoA <=> (R)-Methylmalonyl-CoA. (R)-Methylmalonyl-CoA <=> (S)-Methylmalonyl-CoA (R02765, EC 5.1.99.1). Catalysed by methylmalonyl-CoA/ethylmalonyl-CoA epimerase: hrd7_26230.
3) (R)-Methylmalonyl-CoA <=> Succinyl-CoA (R00833, EC 5.4.99.2). Catalysed by methylmalonyl-CoA mutase, N-terminal domain: hrd7_26220; methylmalonyl-CoA mutase, C-terminal domain: hrd7_16740.

Reaction sequence 47 (genes listed for only part of it)
1) GMP <=> Guanosine. GMP + H2O <=> Guanosine + Orthophosphate (R01227, EC 3.1.3.5). Catalysed by 5'/3'-nucleotidase: surE_1 (hrd7_06000), surE_2 (hrd7_19460).
2) Guanosine <=> Guanine. Guanosine + Orthophosphate <=> Guanine + alpha-D-Ribose 1-phosphate (R02147, EC 2.4.2.1). Catalysed by purine-nucleoside phosphorylase: pupG (hrd7_32740).
3) Guanine <=> Xanthine. Reaction R01676. No gene is listed for this step.
4) Xanthine <=> Urate. Reaction R02103 or R02107. No gene is listed for this step.

Further reactions
Acetoacetyl-[acp] <=> (3R)-3-Hydroxybutanoyl-[acyl-carrier protein]. (3R)-3-Hydroxybutanoyl-[acyl-carrier protein] + NADP+ <=> Acetoacetyl-[acp] + NADPH + H+ (R04533, EC 1.1.1.100). Catalysed by 3-oxoacyl-[acyl-carrier protein] reductase: hrd7_13090, hrd7_32250.
3-Oxohexanoyl-[acp] <=> (3R)-3-Hydroxyhexanoyl-[acyl-carrier protein]. (3R)-3-Hydroxyhexanoyl-[acyl-carrier protein] + NADP+ <=> 3-Oxohexanoyl-[acp] + NADPH + H+ (R04953, EC 1.1.1.100). Catalysed by 3-oxoacyl-[acyl-carrier protein] reductase: hrd7_13090, hrd7_32250.
3-Oxooctanoyl-[acp] <=> (3R)-3-Hydroxyoctanoyl-[acyl-carrier protein]. (3R)-3-Hydroxyoctanoyl-[acyl-carrier protein] + NADP+ <=> 3-Oxooctanoyl-[acp] + NADPH + H+ (R04536, EC 1.1.1.100). Catalysed by 3-oxoacyl-[acyl-carrier protein] reductase: hrd7_13090, hrd7_32250.
3-Oxodecanoyl-[acp] <=> (3R)-3-Hydroxydecanoyl-[acyl-carrier protein]. (3R)-3-Hydroxydecanoyl-[acyl-carrier protein] + NADP+ <=> 3-Oxodecanoyl-[acp] + NADPH (R04534, EC 1.1.1.100). Catalysed by 3-oxoacyl-[acyl-carrier protein] reductase: hrd7_13090, hrd7_32250.
3-Oxododecanoyl-[acp] <=> (3R)-3-Hydroxydodecanoyl-[acyl-carrier protein]. (3R)-3-Hydroxydodecanoyl-[acyl-carrier protein] + NADP+ <=> 3-Oxododecanoyl-[acp] + NADPH + H+ (R04964, EC 1.1.1.100). Catalysed by 3-oxoacyl-[acyl-carrier protein] reductase: hrd7_13090, hrd7_32250.
3-Oxotetradecanoyl-[acp] <=> (3R)-3-Hydroxytetradecanoyl-[acyl-carrier protein]. (3R)-3-Hydroxytetradecanoyl-[acyl-carrier protein] + NADP+ <=> 3-Oxotetradecanoyl-[acp] + NADPH + H+ (R04566, EC 1.1.1.100). Catalysed by 3-oxoacyl-[acyl-carrier protein] reductase: hrd7_13090, hrd7_32250.
3-Oxohexadecanoyl-[acp] <=> (3R)-3-Hydroxypalmitoyl-[acyl-carrier protein]. (3R)-3-Hydroxypalmitoyl-[acyl-carrier protein] + NADP+ <=> 3-Oxohexadecanoyl-[acp] + NADPH + H+ (R04543, EC 1.1.1.100). Catalysed by 3-oxoacyl-[acyl-carrier protein] reductase: hrd7_13090, hrd7_32250.
3-Oxohexanoyl-CoA <=> Butanoyl-CoA + Acetyl-CoA. Acetyl-CoA + Butanoyl-CoA <=> CoA + 3-Oxohexanoyl-CoA (R01177, EC 2.3.1.9). Catalysed by acetyl-CoA C-acetyltransferase: hrd7_08210, hrd7_28600.
Acetyl-CoA <=> Malonyl-CoA. ATP + Acetyl-CoA + HCO3- <=> ADP + Orthophosphate + Malonyl-CoA (R00742, EC 6.4.1.2). Catalysed by acetyl-CoA carboxylase, biotin carboxylase subunit: hrd7_27750.
(R)-(Homo)2-citrate <=> cis-(Homo)2-aconitate. (R)-(Homo)2-citrate <=> cis-(Homo)2-aconitate + H2O (R10392, EC 4.2.1.114). Catalysed by methanogen homoaconitase large subunit: leuC_2; methanogen homoaconitase small subunit: leuD_2.
cis-(Homo)2-aconitate <=> (-)-threo-Iso(homo)2-citrate. cis-(Homo)2-aconitate + H2O <=> (-)-threo-Iso(homo)2-citrate (R10393, EC 4.2.1.114). Catalysed by methanogen homoaconitase large subunit: leuC_2; methanogen homoaconitase small subunit: leuD_2.
(R)-(Homo)2-citrate <=> (-)-threo-Iso(homo)2-citrate (R10391, EC 4.2.1.114). Catalysed by methanogen homoaconitase large subunit: leuC_2; methanogen homoaconitase small subunit: leuD_2.
(R)-(Homo)3-citrate <=> cis-(Homo)3-aconitate. (R)-(Homo)3-citrate <=> cis-(Homo)3-aconitate + H2O (R10395, EC 4.2.1.114). Catalysed by methanogen homoaconitase large subunit: leuC_2; methanogen homoaconitase small subunit: leuD_2.
cis-(Homo)3-aconitate <=> (-)-threo-Iso(homo)3-citrate. cis-(Homo)3-aconitate + H2O <=> (-)-threo-Iso(homo)3-citrate (R10396, EC 4.2.1.114). Catalysed by methanogen homoaconitase large subunit: leuC_2; methanogen homoaconitase small subunit: leuD_2.
(R)-(Homo)3-citrate <=> (-)-threo-Iso(homo)3-citrate (R10394, EC 4.2.1.114). Catalysed by methanogen homoaconitase large subunit: leuC_2; methanogen homoaconitase small subunit: leuD_2.
(2S)-Ethylmalonyl-CoA <=> (2R)-Ethylmalonyl-CoA (R09979, EC 5.1.99.1). Catalysed by methylmalonyl-CoA/ethylmalonyl-CoA epimerase: hrd7_26230.
2-Oxoglutarate <=> L-Glutamate. L-Glutamate + NADP+ + H2O <=> 2-Oxoglutarate + Ammonia + NADPH + H+ (R00248, EC 1.4.1.13, 1.4.1.3, 1.4.1.4). Catalysed by glutamate dehydrogenase (NAD(P)+): hrd7_07040, gluD (hrd7_10830); glutamate dehydrogenase (NADP+): gdhA (hrd7_07020); glutamate synthase (NADPH) large chain: gltB (hrd7_07070); glutamate synthase (NADPH) small chain: gltD (hrd7_07060), hrd7_19660.
D-Erythrose 4-phosphate + Glycerone phosphate <=> Sedoheptulose 1,7-bisphosphate. Sedoheptulose 1,7-bisphosphate <=> Glycerone phosphate + D-Erythrose 4-phosphate (R01829, EC 4.1.2.13). Catalysed by fructose-bisphosphate aldolase, class II: hrd7_08490, hrd7_20510, hrd7_28280.
GTP <=> Formamidopyrimidine nucleoside triphosphate. GTP + H2O <=> Formamidopyrimidine nucleoside triphosphate (R00428, EC 3.5.4.16). Catalysed by GTP cyclohydrolase IA: folE (hrd7_23440).
Formamidopyrimidine nucleoside triphosphate <=> 2,5-Diaminopyrimidine nucleoside triphosphate. Formamidopyrimidine nucleoside triphosphate + H2O <=> 2,5-Diaminopyrimidine nucleoside triphosphate + Formate (R05046, EC 3.5.4.16). Catalysed by GTP cyclohydrolase IA: folE.
2,5-Diaminopyrimidine nucleoside triphosphate <=> 2,5-Diamino-6-(5'-triphosphoryl-3',4'-trihydroxy-2'-oxopentyl)-amino-4-oxopyrimidine (R05048, EC 3.5.4.16). Catalysed by GTP cyclohydrolase IA: folE.
2,5-Diamino-6-(5'-triphosphoryl-3',4'-trihydroxy-2'-oxopentyl)-amino-4-oxopyrimidine <=> 7,8-Dihydroneopterin 3'-triphosphate. 7,8-Dihydroneopterin 3'-triphosphate + H2O <=> 2,5-Diamino-6-(5'-triphosphoryl-3',4'-trihydroxy-2'-oxopentyl)-amino-4-oxopyrimidine (R04639, EC 3.5.4.16). Catalysed by GTP cyclohydrolase IA: folE.
6-(Hydroxymethyl)-7,8-dihydropterin <=> 6-Hydroxymethyl-7,8-dihydropterin diphosphate. ATP + 6-(Hydroxymethyl)-7,8-dihydropterin <=> AMP + 6-Hydroxymethyl-7,8-dihydropterin diphosphate (R03503, EC 2.7.6.3). Catalysed by 2-amino-4-hydroxy-6-hydroxymethyldihydropteridine diphosphokinase: folK (hrd7_19860).
6-(Hydroxymethyl)-7,8-dihydropterin <=> Dihydropteroate. 6-(Hydroxymethyl)-7,8-dihydropterin + 4-Aminobenzoate <=> Dihydropteroate + H2O (R03066, EC 2.5.1.15). Catalysed by dihydropteroate synthase: hrd7_19850.
6-Hydroxymethyl-7,8-dihydropterin diphosphate <=> Dihydropteroate. 6-Hydroxymethyl-7,8-dihydropterin diphosphate + 4-Aminobenzoate <=> Diphosphate + Dihydropteroate (R03067, EC 2.5.1.15). Catalysed by dihydropteroate synthase: hrd7_19850.
5'-Methylthioadenosine <=> S-Methyl-5-thio-D-ribose 1-phosphate. 5'-Methylthioadenosine + Orthophosphate <=> Adenine + S-Methyl-5-thio-D-ribose 1-phosphate (R01402, EC 2.4.2.28). Catalysed by 5'-methylthioadenosine phosphorylase: mtnP (hrd7_32110).
S-Methyl-5-thio-D-ribose 1-phosphate <=> S-Methyl-5-thio-D-ribulose 1-phosphate (R04420, EC 5.3.1.23). Catalysed by methylthioribose-1-phosphate isomerase: mtnA1 (hrd7_22080), mtnA (hrd7_24940).
L-Lysine <=> D-Lysine (R00460, EC 5.1.1.10). Catalysed by amino-acid racemase: hrd7_08980.
L-2-Aminoadipate <=> 2-Oxoadipate. L-2-Aminoadipate + 2-Oxoglutarate <=> 2-Oxoadipate + L-Glutamate (R01939, EC 2.6.1.39). Catalysed by 2-aminoadipate transaminase: hrd7_29660.
Hydroxypyruvate <=> D-Glycerate. D-Glycerate + NAD+ <=> Hydroxypyruvate + NADH + H+ (R01388, EC 1.1.1.29). Catalysed by glycerate dehydrogenase: hrd7_14660, hrd7_14710.
D-Glycerate <=> 2-Phospho-D-glycerate. D-Glycerate + ATP <=> 2-Phospho-D-glycerate + ADP (R08572, EC 2.7.1.165). Catalysed by glycerate 2-kinase: hrd7_22870.
L-Glutamate <=> L-Glutamyl-tRNA(Glu). tRNA(Glu) + L-Glutamate + ATP <=> L-Glutamyl-tRNA(Glu) + Diphosphate + AMP (R05578, EC 6.1.1.17). Catalysed by glutamyl-tRNA synthetase: gltX (hrd7_22670).
(S)-4-Amino-5-oxopentanoate <=> 5-Aminolevulinate. 5-Aminolevulinate <=> (S)-4-Amino-5-oxopentanoate (R02272, EC 5.4.3.8). Catalysed by glutamate-1-semialdehyde 2,1-aminomutase: hemL (hrd7_13030).
Glyoxylate + L-Glutamate <=> 2-Oxoglutarate + Glycine. Glycine + 2-Oxoglutarate <=> Glyoxylate + L-Glutamate (R00372, EC 2.6.1.-). Catalysed by 2-aminoadipate transaminase: hrd7_29660.
Glyoxylate <=> Glycine. L-Alanine + Glyoxylate <=> Pyruvate + Glycine (R00369, EC 2.6.1.-). Catalysed by 2-aminoadipate transaminase: hrd7_29660.
3-Ketoglutaryl-[acp] methyl ester <=> 3-Hydroxyglutaryl-[acp] methyl ester. 3-Ketoglutaryl-[acp] methyl ester + NADPH + H+ <=> 3-Hydroxyglutaryl-[acp] methyl ester + NADP+ (R10116, EC 1.1.1.100). Catalysed by 3-oxoacyl-[acyl-carrier protein] reductase: hrd7_13090, hrd7_32250.

The pathway described above: Metabolic pathways - Leptolinea sp. HRD-7
KEGG pathway lek01100
